Lplantarum.tcds.top4.gramPosN.cim8.manual (NoraBeier/cAAMsGEMs_of_SIHUMIx): ATP-driven transport
Organism: an organism or community that the file does not name
10 reactions and 11 genes.
The model file names no subsystems; reactions are grouped by the subsystem or pathway that their identifiers have in BiGG, VMH, KEGG or MetaCyc, so a group may be only a fragment of its pathway.

reaction | equation | compartment | EC | gene rule | PMID
L-arginine transport via ABC system | L-Arginine [extracellular space] + ATP [cytosol] + H2O [cytosol] => ADP [cytosol] + L-Arginine [cytosol] + H+ [cytosol] + Phosphate [cytosol] | several | 3.6.3.21 | lcl_CP039121_1_prot_QMW81936_1_386 or lcl_CP039121_1_prot_QMW83295_1_1829 or lcl_CP039121_1_prot_QMW83454_1_2000 or lcl_CP039121_1_prot_QMW83455_1_2001 | -
L-asparagine transport via ABC system | L-Asparagine [extracellular space] + ATP [cytosol] + H2O [cytosol] => ADP [cytosol] + L-Asparagine [cytosol] + H+ [cytosol] + Phosphate [cytosol] | several | - | lcl_CP039121_1_prot_QMW83454_1_2000 or lcl_CP039121_1_prot_QMW83455_1_2001 | -
Glycine transport via ABC system | ATP [cytosol] + Glycine [extracellular space] + H2O [cytosol] => ADP [cytosol] + Glycine [cytosol] + H+ [cytosol] + Phosphate [cytosol] | several | - | lcl_CP039121_1_prot_QMW83454_1_2000 or lcl_CP039121_1_prot_QMW83455_1_2001 | -
L-lysine transport via ABC system | ATP [cytosol] + H2O [cytosol] + L-Lysine [extracellular space] => ADP [cytosol] + H+ [cytosol] + L-Lysine [cytosol] + Phosphate [cytosol] | several | 3.6.3.21 | lcl_CP039121_1_prot_QMW83454_1_2000 or lcl_CP039121_1_prot_QMW83455_1_2001 | -
NAabc | ATP [cytosol] + H2O [cytosol] + Sodium [extracellular space] => ADP [cytosol] + H+ [cytosol] + Sodium [cytosol] + Phosphate [cytosol] | several | - | lcl_CP039121_1_prot_QMW82921_1_1435 or lcl_CP039121_1_prot_QMW83589_1_2144 | -
PHEabc | ATP [cytosol] + H2O [cytosol] + L-Phenylalanine [extracellular space] => ADP [cytosol] + H+ [cytosol] + L-Phenylalanine [cytosol] + Phosphate [cytosol] | several | - | lcl_CP039121_1_prot_QMW83454_1_2000 or lcl_CP039121_1_prot_QMW83455_1_2001 | -
L-serine transport via ABC system | ATP [cytosol] + H2O [cytosol] + L-Serine [extracellular space] => ADP [cytosol] + H+ [cytosol] + Phosphate [cytosol] + L-Serine [cytosol] | several | - | lcl_CP039121_1_prot_QMW83454_1_2000 or lcl_CP039121_1_prot_QMW83455_1_2001 | -
L-threonine transport via ABC system | ATP [cytosol] + H2O [cytosol] + L-Threonine [extracellular space] => ADP [cytosol] + H+ [cytosol] + Phosphate [cytosol] + L-Threonine [cytosol] | several | - | lcl_CP039121_1_prot_QMW83454_1_2000 or lcl_CP039121_1_prot_QMW83455_1_2001 or (lcl_CP039121_1_prot_QMW82113_1_574 and lcl_CP039121_1_prot_QMW82114_1_575 and lcl_CP039121_1_prot_QMW82115_1_576 and lcl_CP039121_1_prot_QMW82116_1_577 and lcl_CP039121_1_prot_QMW82117_1_578) | -
TRPabc | ATP [cytosol] + H2O [cytosol] + L-Tryptophan [extracellular space] => ADP [cytosol] + H+ [cytosol] + Phosphate [cytosol] + L-Tryptophan [cytosol] | several | - | lcl_CP039121_1_prot_QMW83454_1_2000 or lcl_CP039121_1_prot_QMW83455_1_2001 | -
TYRabc | ATP [cytosol] + H2O [cytosol] + L-Tyrosine [extracellular space] => ADP [cytosol] + H+ [cytosol] + Phosphate [cytosol] + L-Tyrosine [cytosol] | several | - | lcl_CP039121_1_prot_QMW83454_1_2000 or lcl_CP039121_1_prot_QMW83455_1_2001 | -